Arachidonic acid metabolism in Ralstonia mannitolilytica
Subsystem of 105219.63 (emmamglass/ProbioticsAndWomensHealth), a genome-scale metabolic model of Ralstonia mannitolilytica. It holds 7 reactions and 5 genes.
The model file names no subsystems; reactions are grouped by the subsystem or pathway that their identifiers have in BiGG, VMH, KEGG or MetaCyc, so a group may be only a fragment of its pathway.
Gene identifiers with a prefix, such as tbh:Tbon_07320, appear to be sequence matches in KEGG and can belong to other species.

1. 5,6-EET hydrolase, EC 3.3.2.10
   5,6-DHET → 5,6-EET + H2O  (cytosol)
   Genes: tbh:Tbon_07320

2. 11,12-EET hydrolase, EC 3.3.2.10
   11,12-DHET → 11,12-EET + H2O  (cytosol)
   Genes: tbh:Tbon_07320

3. 8,9-EET hydrolase, EC 3.3.2.10
   8,9-DHET → 8,9-EET + H2O  (cytosol)
   Genes: tbh:Tbon_07320

4. 14,15-EET hydrolase, EC 3.3.2.10
   14,15-DHET → 14,15-EET + H2O  (cytosol)
   Genes: tbh:Tbon_07320

5. (5Z,13E)-(15S)-9alpha,11alpha,15-trihydroxyprosta-5,13-, EC 1.1.1.184, 1.1.1.189
   Dinoprostone + NADPH + H+ ⇌ PGF2a + NADP  (cytosol)
   Genes: samy:DB32_006871

6. Glutathione: 15-HPETE oxidoreductase, EC 1.11.1.9
   15(S)-HPETE + 2 GSH → 15(S)-HETE + H2O + Oxidized glutathione  (cytosol)
   Genes: rmn:TK49_04580 or rmn:TK49_16340 or rbg:BG454_06235

7. Glutathione: 5-HPETE oxidoreductase, EC 1.11.1.9
   5(S)-HPETE + 2 GSH → 5-HETE + H2O + Oxidized glutathione  (cytosol)
   Genes: rmn:TK49_04580 or rmn:TK49_16340 or rbg:BG454_06235